One subsystem of Path2Models BMID000000141587, a genome-scale metabolic model of Corynebacterium diphtheriae (strain BH8): 5 reactions and 8 genes.
The model assigns no subsystems; reactions are grouped by the KEGG pathway of their KEGG reaction, so a group may be only a fragment of its pathway. Arrows are two-way because the pipeline did not curate directions.

- glycerone phosphate ⇌ D-glyceraldehyde 3-phosphate in the intracellular. D-glyceraldehyde-3-phosphate aldose-ketose-isomerase (EC 5.3.1.1), encoded by CDBH8_1285 or MetaCyc_GHAI_1318_MONOMER.
- beta-D-glucose 6-phosphate(2-) ⇌ 1D-myo-inositol 3-phosphate(2-) in the intracellular. 1D-myo-inositol-3-phosphate lyase (isomerizing) (EC 5.5.1.4), encoded by CDBH8_0119 or MetaCyc_GHAI_124_MONOMER.
- H2O + 1D-myo-inositol 3-phosphate(2-) ⇌ myo-inositol + phosphate in the intracellular. 1D-myo-Inositol 3-phosphate phosphohydrolase (EC 3.1.3.25), encoded by CDBH8_1398 or CDBH8_1546 or MetaCyc_GHAI_805_MONOMER.
- H2O + 1D-myo-inositol 4-phosphate(2-) ⇌ myo-inositol + phosphate in the intracellular. 1D-myo-Inositol 4-phosphate phosphohydrolase (EC 3.1.3.25), encoded by CDBH8_1398 or CDBH8_1546.
- H2O + 1D-myo-inositol 1-phosphate(2-) ⇌ myo-inositol + phosphate in the intracellular. 1D-myo-Inositol 1-phosphate phosphohydrolase (EC 3.1.3.25), encoded by CDBH8_1398 or CDBH8_1546 or MetaCyc_GHAI_805_MONOMER or MetaCyc_GHAI_1583_MONOMER.

Genes: CDBH8_1285, MetaCyc_GHAI_1318_MONOMER, CDBH8_1398, CDBH8_1546, MetaCyc_GHAI_805_MONOMER, CDBH8_0119, MetaCyc_GHAI_124_MONOMER, MetaCyc_GHAI_1583_MONOMER

Subsystem: Inositol phosphate metabolism